Transport, solvent extrusion in an organism or community that the file does not name
Subsystem of GCF_001421785 (apachecolab/GEM-Generation-Pipeline), a genome-scale metabolic model of an organism or community that the file does not name. It holds 15 reactions and 8 genes.
The model file names no subsystems; reactions are grouped by the subsystem or pathway that their identifiers have in BiGG, VMH, KEGG or MetaCyc, so a group may be only a fragment of its pathway.

- Ampicillin [cytosol] + H+ [periplasm] → Ampicillin [extracellular space] + H+ [cytosol]. Ampicilin  transport out via proton antiport TtgABC system  cytoplasmexternal, encoded by (WP_056422987.1 and WP_056422992.1) or (WP_056425167.1 and WP_200911531.1 and WP_235524034.1).
- Ampicillin [periplasm] + H+ [periplasm] → Ampicillin [extracellular space] + H+ [cytosol]. Ampicilin  transport out via proton antiport TtgABC system  periplasmexternal, encoded by (WP_056422987.1 and WP_056422992.1) or (WP_056425167.1 and WP_200911531.1 and WP_235524034.1).
- Chloramphenicol [cytosol] + H+ [periplasm] → Chloramphenicol [extracellular space] + H+ [cytosol]. Chloramphenicol extrusion, encoded by (WP_056422987.1 and WP_056422992.1) or (WP_056425167.1 and WP_200911531.1 and WP_235524034.1).
- Formaldehyde [cytosol] + H+ [periplasm] → Formaldehyde [extracellular space] + H+ [cytosol]. Formaldehyde extrusion pump, encoded by WP_056422999.1 and WP_235524070.1.
- H+ [periplasm] + Indole [cytosol] → H+ [cytosol] + Indole [extracellular space]. Indole transport out via proton antiport  cytosolexternal, encoded by (WP_056422987.1 and WP_056422992.1) or (WP_056425167.1 and WP_200911531.1 and WP_235524034.1).
- H+ [periplasm] + Indole [periplasm] → H+ [cytosol] + Indole [extracellular space]. Indole transport out via proton antiport  periplasmexternal, encoded by (WP_056422987.1 and WP_056422992.1) or (WP_056425167.1 and WP_200911531.1 and WP_235524034.1).
- H+ [periplasm] + M-Xylene [cytosol] → H+ [cytosol] + M-Xylene [extracellular space]. M xylene  transport out via proton antiport  cytosolexternal, encoded by (WP_056422987.1 and WP_056422992.1) or (WP_056425167.1 and WP_200911531.1 and WP_235524034.1).
- H+ [periplasm] + M-Xylene [periplasm] → H+ [cytosol] + M-Xylene [extracellular space]. M xylene transport out via proton antiport  periplasmexternal, encoded by (WP_056422987.1 and WP_056422992.1) or (WP_056425167.1 and WP_200911531.1 and WP_235524034.1).
- H+ [periplasm] + P-methyltoluene [cytosol] → H+ [cytosol] + P-methyltoluene [extracellular space]. P xylene  transport out via proton antiport  cytosolexternal, encoded by (WP_056422987.1 and WP_056422992.1) or (WP_056425167.1 and WP_200911531.1 and WP_235524034.1).
- H+ [periplasm] + P-methyltoluene [periplasm] → H+ [cytosol] + P-methyltoluene [extracellular space]. P xylene transport out via proton antiport  periplasmexternal, encoded by (WP_056422987.1 and WP_056422992.1) or (WP_056425167.1 and WP_200911531.1 and WP_235524034.1).
- H+ [periplasm] + Toluene [cytosol] → H+ [cytosol] + Toluene [extracellular space]. Toluene  transport out via proton antiport  cytosolexternal, encoded by (WP_056422987.1 and WP_056422992.1) or (WP_056425167.1 and WP_200911531.1 and WP_235524034.1).
- H+ [periplasm] + Toluene [cytosol] → H+ [cytosol] + Toluene [periplasm]. Toluene  transport out via proton antiport  cytosolperiplasm, encoded by WP_156347090.1.
- H+ [periplasm] + Toluene [periplasm] → H+ [cytosol] + Toluene [extracellular space]. Toluene transport out via proton antiport  periplasmexternal, encoded by (WP_056422987.1 and WP_056422992.1) or (WP_056425167.1 and WP_200911531.1 and WP_235524034.1).
- H+ [periplasm] + Tetracycline [cytosol] → H+ [cytosol] + Tetracycline [extracellular space]. Tetracycline transport via TtgABC  system, encoded by (WP_056422987.1 and WP_056422992.1) or (WP_056425167.1 and WP_200911531.1 and WP_235524034.1).
- H+ [periplasm] + Tetracycline [cytosol] → H+ [cytosol] + Tetracycline [periplasm]. Tetracycline Efflux  MSF, encoded by WP_156347090.1.

Genes: WP_056422987.1, WP_056422992.1, WP_056425167.1, WP_200911531.1, WP_235524034.1, WP_056422999.1, WP_235524070.1, WP_156347090.1